Styrene degradation - Streptococcus mutans LJ23 (serotype k)
KEGG pathway smj00643
Organism: Streptococcus mutans LJ23 (serotype k) (Prokaryotes > Bacteria > Bacilli > Streptococcus)
Projected from a reference pathway through KEGG orthologs, so not all of it need apply to this organism.
Class: Metabolism > Xenobiotics biodegradation and metabolism

Reactions:
  Acrylamide => Acrylic acid. Acrylic acid + Ammonia <=> Acrylamide + H2O (R05551, EC 3.5.1.4). Catalysed by amidase: nylA (SMULJ23_0835).
  2-Phenylacetamide => Phenylacetic acid. 2-Phenylacetamide + H2O <=> Phenylacetic acid + Ammonia (R02540, EC 3.5.1.4). Catalysed by amidase: nylA.
